Cardiolipin Biosynthesis CL(i-12:0/a-25:0/a-13:0/i-20:0)[rac] (SMP0371684)

Organism: Homo sapiens
Category: Metabolite Pathway / Metabolic

Description
Cardiolipin (CL) is an important component of the inner mitochondrial membrane where it constitutes about 20% of the total lipid composition. It is essential for the optimal function of numerous enzymes that are involved in mitochondrial energy metabolism (Wikipedia). Cardiolipin biosynthesis occurs mainly in the mitochondria, but there also exists an alternative synthesis route for CDP-diacylglycerol that takes place in the endoplasmic reticulum. This second route may supplement this pathway. All membrane-localized enzymes are coloured dark green in the image. First, dihydroxyacetone phosphate (or glycerone phosphate) from glycolysis is used by the cytosolic enzyme glycerol-3-phosphate dehydrogenase [NAD(+)] to synthesize sn-glycerol 3-phosphate. Second, the mitochondrial outer membrane enzyme glycerol-3-phosphate acyltransferase esterifies an acyl-group to the sn-1 position of sn-glycerol 3-phosphate to form 1-acyl-sn-glycerol 3-phosphate (lysophosphatidic acid or LPA). Third, the enzyme 1-acyl-sn-glycerol-3-phosphate acyltransferase converts LPA into phosphatidic acid (PA or 1,2-diacyl-sn-glycerol 3-phosphate) by esterifying an acyl-group to the sn-2 position of the glycerol backbone. PA is then transferred to the inner mitochondrial membrane to continue cardiolipin synthesis. Fourth, magnesium-dependent phosphatidate cytidylyltransferase catalyzes the conversion of PA into CDP-diacylglycerol. Fifth, CDP-diacylglycerol--glycerol-3-phosphate 3-phosphatidyltransferase synthesizes phosphatidylglycerophosphate (PGP). Sixth, phosphatidylglycerophosphatase and protein-tyrosine phosphatase dephosphorylates PGP to form phosphatidylglycerol (PG). Last, cardiolipin synthase catalyzes the synthesis of cardiolipin by transferring a phosphatidyl group from a second CDP-diacylglycerol to PG. It requires a divalent metal cation cofactor.

Reactions among these elements
1. Dihydroxyacetone phosphate + NADH => Glycerol 3-phosphate + NAD; catalysed by Glycerol-3-phosphate dehydrogenase [NAD(+)], cytoplasmic (GPD1)
2. Isododecanoyl-CoA + Glycerol 3-phosphate => Coenzyme A + LysoPA(i-12:0/0:0); catalysed by Glycerol-3-phosphate acyltransferase (GPAM)
3. LysoPA(i-12:0/0:0) + Anteisopentacosanoyl-CoA => PA(i-12:0/a-25:0) + Coenzyme A; catalysed by 1-Acyl-sn-glycerol-3-phosphate acyltransferase epsilon (AGPAT5)
4. Cytidine triphosphate + PA(i-12:0/a-25:0) => Pyrophosphate + CDP-DG(i-12:0/a-25:0); catalysed by Phosphatidate cytidylyltransferase 2 (CDS2)
5. CDP-DG(i-12:0/a-25:0) + Glycerol 3-phosphate => PGP(i-12:0/a-25:0) + Cytidine monophosphate; catalysed by CDP-diacylglycerol--glycerol-3-phosphate 3-phosphatidyltransferase, mitochondrial (PGS1)

Proteins
Glycerol-3-phosphate dehydrogenase [NAD(+)], cytoplasmic (GPD1, P21695); 1-Acyl-sn-glycerol-3-phosphate acyltransferase epsilon (AGPAT5, Q9NUQ2); Phosphatidate cytidylyltransferase 2 (CDS2, O95674); CDP-diacylglycerol--glycerol-3-phosphate 3-phosphatidyltransferase, mitochondrial (PGS1, Q32NB8); Phosphatidylglycerophosphatase and protein-tyrosine phosphatase 1 (PTPMT1, Q8WUK0); Cardiolipin synthase (CRLS1, Q9UJA2); Glycerol-3-phosphate acyltransferase

Genes in the diagram
GPAM

Metabolites
Anteisopentacosanoyl-CoA; CDP-DG(a-13:0/i-20:0); CDP-DG(i-12:0/a-25:0); Coenzyme A; Cytidine monophosphate; Cytidine triphosphate; Dihydroxyacetone phosphate; Glycerol 3-phosphate; Hydrogen Ion; Isododecanoyl-CoA; LysoPA(i-12:0/0:0); NAD; NADH; PA(i-12:0/a-25:0); PG(16:0/16:0); PGP(i-12:0/a-25:0); Phosphate; Pyrophosphate; Water

References
PMID 16678169, PMID 21173190, PMID 22409430, PMID 16460752, PMID 24549054, PMID 7772607, PMID 14702039, PMID 17974005